One subsystem of 487.3172 (emmamglass/ProbioticsAndWomensHealth), a genome-scale metabolic model of Neisseria meningitidis: 7 reactions and 8 genes.
The model file names no subsystems; reactions are grouped by the subsystem or pathway that their identifiers have in BiGG, VMH, KEGG or MetaCyc, so a group may be only a fragment of its pathway.
The model names genes by KEGG entries, such as nmi:NMO_1145. These are probably homologs, not this organism's own genes.

reaction | equation | compartment | EC | gene rule | PMID
RXN-2962 | S-(Hydroxymethyl)glutathione + NAD <-> S-Formylglutathione + NADH + H+ | cytosol | 1.-.-.-, 1.1.1.284 | nmi:NMO_1145 | -
S-FORMYLGLUTATHIONE-HYDROLASE-RXN | H2O + S-Formylglutathione <-> GSH + Formate + H+ | cytosol | 3.1.2.12 | hip:CGSHiEE_02340 | -
Formate dehydrogenase (NADP+) | NADP + Formate -> NADPH + CO2 | cytosol | 1.17.1.10, 1.2.1.43 | geb:GM18_3695 | -
rxn07849 | Formylmethanofuran + H2O <-> Methanofuran + Formate | cytosol | 1.2.99.5 | mfo:Metfor_0930 or has:Halsa_2209 | -
5,10-methylenetetrahydromethanopterin:glycine hydroxymethyltransferase | H4MPT + L-Serine <-> 5,10-Methylenetetrahydromethanopterin + H2O + Glycine | cytosol | 2.1.2.-, 2.1.2.1 | nmp:NMBB_1184 | -
Fructose-Bisphosphate Aldolase, Putative | Glycerone-phosphate + Glyceraldehyde3-phosphate <-> D-fructose-1,6-bisphosphate | cytosol | 4.1.2.13 | nmd:NMBG2136_0351 | -
Fructose-1,6-Bisphosphatase, Putative / D-Fructose-1,6-Bisphosphate 1-Phosphohydrolase, Putative / Fbpase, Putative | H2O + D-fructose-1,6-bisphosphate <-> Phosphate + D-fructose-6-phosphate | cytosol | 3.1.3.11 | nmn:NMCC_0976 | -

Genes: nmi:NMO_1145, geb:GM18_3695, nmp:NMBB_1184, nmd:NMBG2136_0351, mfo:Metfor_0930, has:Halsa_2209, hip:CGSHiEE_02340, nmn:NMCC_0976

Subsystem: Methane metabolism